One subsystem of AGORA 1.03 Brachyspira pilosicoli B2904, a genome-scale metabolic model of Brachyspira pilosicoli B2904: 8 reactions and 11 genes.

- 5-amino-1-(5-phospho-D-ribosyl)imidazole + H2O + NAD+ -> 4-Amino-2-methyl-5-phosphomethylpyrimidine + 2 Formate + 3 H+ + NADH in the cytosol. 4-amino-2-methyl-5-phosphomethylpyrimidine synthetase, no gene assigned.
- 4-Amino-2-methyl-5-phosphomethylpyrimidine + ATP -> 2-Methyl-4-amino-5-hydroxymethylpyrimidine diphosphate + ADP in the cytosol. phosphomethylpyrimidine kinase (EC 2.7.4.7), encoded by 1133568.3.peg.2426.
- 2-Methyl-4-amino-5-hydroxymethylpyrimidine diphosphate + 4-Methyl-5-(2-phosphoethyl)-thiazole + H+ -> Diphosphate + Thiamin monophosphate in the cytosol. thiamine-phosphate diphosphorylase (EC 2.5.1.3), encoded by 1133568.3.peg.776.
- ATP + Thiamin monophosphate -> ADP + Thiamine diphosphate in the cytosol. thiamine-phosphate kinase (EC 2.7.4.16), encoded by g.24488.CDS.934 or g.24488.CDS.246.
- ATP + L-cysteine + 1-deoxy-D-xylulose 5-phosphate + L-tyrosine -> 4-Hydroxy-benzyl alcohol + 4-Methyl-5-(2-phosphoethyl)-thiazole + L-alanine + AMP + CO2 + H2O + H+ + Diphosphate in the cytosol. thiazole phosphate synthesis, encoded by unknown gene and (g.24488.CDS.1597 or g.24488.CDS.1190 or g.24488.CDS.2649) and unknown genes.
- H2O + Thiamin -> 4-Amino-5-hydroxymethyl-2-methylpyrimidine + 4-Methyl-5-(2-hydroxyethyl)-thiazole + H+ in the cytosol. thiaminase (EC 3.5.99.2), encoded by g.24488.CDS.1249 or (g.24488.CDS.2334 or g.24488.CDS.1468).
- 4-Amino-5-hydroxymethyl-2-methylpyrimidine + ATP -> 4-Amino-2-methyl-5-phosphomethylpyrimidine + ADP + H+ in the cytosol. hydroxymethylpyrimidine kinase (ATP) (EC 2.7.1.49), encoded by 1133568.3.peg.2426.
- 4-Methyl-5-(2-hydroxyethyl)-thiazole + ATP -> 4-Methyl-5-(2-phosphoethyl)-thiazole + ADP + H+ in the cytosol. hydroxyethylthiazole kinase (EC 2.7.1.50), encoded by g.24488.CDS.1839.

Subsystem: Thiamine metabolism